cochliobolus_maize_leaf_community (niazchebuet/mazie_CH): Ether lipid metabolism
Organism: an organism or community that the file does not name
47 reactions and 12 genes.
The model file names no subsystems; reactions are grouped by the subsystem or pathway that their identifiers have in BiGG, VMH, KEGG or MetaCyc, so a group may be only a fragment of its pathway.

1. 1-(1-Alkenyl)-sn-glycero-3-phosphoethanolamine aldehydohydrolase (R03415[c])
   1-(1-Alkenyl)-Sn-Glycero-3-Phosphoethanolamine + H2O ⇌ Aldehyde + Sn-Glycero-3-Phosphoethanolamine  (cytosol)

2. 1-(1-Alkenyl)-sn-glycero-3-phosphoethanolamine aldehydohydrolase (R03415[d])
   1-(1-Alkenyl)-Sn-Glycero-3-Phosphoethanolamine + H2O ⇌ Aldehyde + Sn-Glycero-3-Phosphoethanolamine  (d)

3. rxn06663 (R04360[c])
   1-Alkyl-Sn-Glycero-3-Phosphate + NADP → O-Alkylglycerone Phosphate + H+ + NADPH  (cytosol)
   Genes: GRMZM2G403313

4. rxn06663 (R04360[m])
   1-Alkyl-Sn-Glycero-3-Phosphate + NADP → O-Alkylglycerone Phosphate + H+ + NADPH  (mitochondrion)
   Genes: GRMZM2G403313

5. rxn06663 (R04360[p])
   1-Alkyl-Sn-Glycero-3-Phosphate + NADP → O-Alkylglycerone Phosphate + H+ + NADPH  (compartment p)
   Genes: GRMZM2G403313

6. rxn06663 (R04360[x])
   1-Alkyl-Sn-Glycero-3-Phosphate + NADP → O-Alkylglycerone Phosphate + H+ + NADPH  (compartment x)
   Genes: GRMZM2G403313

7. rxn06663 (R04360[d])
   1-Alkyl-Sn-Glycero-3-Phosphate + NADP → O-Alkylglycerone Phosphate + H+ + NADPH  (d)
   Genes: GRMZM2G403313

8. rxn06663 (R04360[n])
   1-Alkyl-Sn-Glycero-3-Phosphate + NADP → O-Alkylglycerone Phosphate + H+ + NADPH  (nucleus)
   Genes: GRMZM2G403313

9. rxn06663 (R04360[q])
   1-Alkyl-Sn-Glycero-3-Phosphate + NADP → O-Alkylglycerone Phosphate + H+ + NADPH  (q)
   Genes: GRMZM2G403313

10. Acyl-CoA 1-alkyl-sn-glycero-3-phosphate 2-O-acyltransferase (R04361[c])
   Acyl-CoA + 1-Alkyl-Sn-Glycero-3-Phosphate → CoA + 2-Acyl-1-Alkyl-Sn-Glycero-3-Phosphate  (cytosol)
   Genes: GRMZM2G033926

11. 1-Alkyl-2-acyl-sn-glycero-3-phosphate phosphohydrolase (R04162[c])
   2-Acyl-1-Alkyl-Sn-Glycero-3-Phosphate + H2O ⇌ 1-Alkyl-2-Acylglycerol + Orthophosphate  (cytosol)
   Genes: GRMZM2G174343

12. CDPethanolamine 1-alkyl-2-acylglycerol ethanolaminephosphotransferase (R06364[c])
   CDP-Ethanolamine + 1-Alkyl-2-Acylglycerol → 1-Alkyl-2-Acylglycerophosphoethanolamine + CMP  (cytosol)
   Genes: GRMZM2G466281

13. Acyl-CoA 1-alkyl-sn-glycero-3-phosphate 2-O-acyltransferase (R04361[m])
   Acyl-CoA + 1-Alkyl-Sn-Glycero-3-Phosphate → CoA + 2-Acyl-1-Alkyl-Sn-Glycero-3-Phosphate  (mitochondrion)
   Genes: GRMZM2G033926

14. 1-Alkyl-2-acyl-sn-glycero-3-phosphate phosphohydrolase (R04162[m])
   2-Acyl-1-Alkyl-Sn-Glycero-3-Phosphate + H2O ⇌ 1-Alkyl-2-Acylglycerol + Orthophosphate  (mitochondrion)
   Genes: GRMZM2G174343

15. CDPethanolamine 1-alkyl-2-acylglycerol ethanolaminephosphotransferase (R06364[m])
   CDP-Ethanolamine + 1-Alkyl-2-Acylglycerol → 1-Alkyl-2-Acylglycerophosphoethanolamine + CMP  (mitochondrion)
   Genes: GRMZM2G466281

16. Acyl-CoA 1-alkyl-sn-glycero-3-phosphate 2-O-acyltransferase (R04361[p])
   Acyl-CoA + 1-Alkyl-Sn-Glycero-3-Phosphate → CoA + 2-Acyl-1-Alkyl-Sn-Glycero-3-Phosphate  (compartment p)
   Genes: GRMZM2G033926

17. 1-Alkyl-2-acyl-sn-glycero-3-phosphate phosphohydrolase (R04162[p])
   2-Acyl-1-Alkyl-Sn-Glycero-3-Phosphate + H2O ⇌ 1-Alkyl-2-Acylglycerol + Orthophosphate  (compartment p)
   Genes: GRMZM2G174343

18. CDPethanolamine 1-alkyl-2-acylglycerol ethanolaminephosphotransferase (R06364[p])
   CDP-Ethanolamine + 1-Alkyl-2-Acylglycerol → 1-Alkyl-2-Acylglycerophosphoethanolamine + CMP  (compartment p)
   Genes: GRMZM2G466281

19. Acyl-CoA 1-alkyl-sn-glycero-3-phosphate 2-O-acyltransferase (R04361[x])
   Acyl-CoA + 1-Alkyl-Sn-Glycero-3-Phosphate → CoA + 2-Acyl-1-Alkyl-Sn-Glycero-3-Phosphate  (compartment x)
   Genes: GRMZM2G033926

20. 1-Alkyl-2-acyl-sn-glycero-3-phosphate phosphohydrolase (R04162[x])
   2-Acyl-1-Alkyl-Sn-Glycero-3-Phosphate + H2O ⇌ 1-Alkyl-2-Acylglycerol + Orthophosphate  (compartment x)
   Genes: GRMZM2G174343

21. CDPethanolamine 1-alkyl-2-acylglycerol ethanolaminephosphotransferase (R06364[x])
   CDP-Ethanolamine + 1-Alkyl-2-Acylglycerol → 1-Alkyl-2-Acylglycerophosphoethanolamine + CMP  (compartment x)
   Genes: GRMZM2G466281

22. Acyl-CoA 1-alkyl-sn-glycero-3-phosphate 2-O-acyltransferase (R04361[d])
   Acyl-CoA + 1-Alkyl-Sn-Glycero-3-Phosphate → CoA + 2-Acyl-1-Alkyl-Sn-Glycero-3-Phosphate  (d)
   Genes: GRMZM2G033926

23. 1-Alkyl-2-acyl-sn-glycero-3-phosphate phosphohydrolase (R04162[d])
   2-Acyl-1-Alkyl-Sn-Glycero-3-Phosphate + H2O ⇌ 1-Alkyl-2-Acylglycerol + Orthophosphate  (d)
   Genes: GRMZM2G174343

24. CDPethanolamine 1-alkyl-2-acylglycerol ethanolaminephosphotransferase (R06364[d])
   CDP-Ethanolamine + 1-Alkyl-2-Acylglycerol → 1-Alkyl-2-Acylglycerophosphoethanolamine + CMP  (d)
   Genes: GRMZM2G466281

25. Acyl-CoA 1-alkyl-sn-glycero-3-phosphate 2-O-acyltransferase (R04361[n])
   Acyl-CoA + 1-Alkyl-Sn-Glycero-3-Phosphate → CoA + 2-Acyl-1-Alkyl-Sn-Glycero-3-Phosphate  (nucleus)
   Genes: GRMZM2G033926

26. 1-Alkyl-2-acyl-sn-glycero-3-phosphate phosphohydrolase (R04162[n])
   2-Acyl-1-Alkyl-Sn-Glycero-3-Phosphate + H2O ⇌ 1-Alkyl-2-Acylglycerol + Orthophosphate  (nucleus)
   Genes: GRMZM2G174343

27. CDPethanolamine 1-alkyl-2-acylglycerol ethanolaminephosphotransferase (R06364[n])
   CDP-Ethanolamine + 1-Alkyl-2-Acylglycerol → 1-Alkyl-2-Acylglycerophosphoethanolamine + CMP  (nucleus)
   Genes: GRMZM2G466281

28. Acyl-CoA 1-alkyl-sn-glycero-3-phosphate 2-O-acyltransferase (R04361[q])
   Acyl-CoA + 1-Alkyl-Sn-Glycero-3-Phosphate → CoA + 2-Acyl-1-Alkyl-Sn-Glycero-3-Phosphate  (q)
   Genes: GRMZM2G033926

29. 1-Alkyl-2-acyl-sn-glycero-3-phosphate phosphohydrolase (R04162[q])
   2-Acyl-1-Alkyl-Sn-Glycero-3-Phosphate + H2O ⇌ 1-Alkyl-2-Acylglycerol + Orthophosphate  (q)
   Genes: GRMZM2G174343

30. CDPethanolamine 1-alkyl-2-acylglycerol ethanolaminephosphotransferase (R06364[q])
   CDP-Ethanolamine + 1-Alkyl-2-Acylglycerol → 1-Alkyl-2-Acylglycerophosphoethanolamine + CMP  (q)
   Genes: GRMZM2G466281

31. Plasmenylethanolamine ethanolamine phosphohydrolase (R07381[c])
   O-1-Alk-1-Enyl-2-Acyl-Sn-Glycero-3-Phosphoethanolamine + H2O ⇌ 1-Alkenyl-2-Acylglycerol + Ethanolamine Phosphate  (cytosol)
   Genes: GRMZM2G479112

32. rxn07261 (R07384[c])
   CMP + O-1-Alk-1-Enyl-2-Acyl-Sn-Glycero-3-Phosphoethanolamine ⇌ CDP-Ethanolamine + 1-Alkenyl-2-Acylglycerol  (cytosol)
   Genes: GRMZM2G466281

33. Plasmenylethanolamine ethanolamine phosphohydrolase (R07381[d])
   O-1-Alk-1-Enyl-2-Acyl-Sn-Glycero-3-Phosphoethanolamine + H2O ⇌ 1-Alkenyl-2-Acylglycerol + Ethanolamine Phosphate  (d)
   Genes: GRMZM2G479112

34. rxn07261 (R07384[d])
   CMP + O-1-Alk-1-Enyl-2-Acyl-Sn-Glycero-3-Phosphoethanolamine ⇌ CDP-Ethanolamine + 1-Alkenyl-2-Acylglycerol  (d)
   Genes: GRMZM2G466281

35. rxn07261 (R07384[m])
   O-1-Alk-1-Enyl-2-Acyl-Sn-Glycero-3-Phosphoethanolamine + CMP ⇌ 1-Alkenyl-2-Acylglycerol + CDP-Ethanolamine  (mitochondrion)
   Genes: GRMZM2G466281

36. rxn07261 (R07384[p])
   O-1-Alk-1-Enyl-2-Acyl-Sn-Glycero-3-Phosphoethanolamine + CMP ⇌ 1-Alkenyl-2-Acylglycerol + CDP-Ethanolamine  (compartment p)
   Genes: GRMZM2G466281

37. rxn07261 (R07384[x])
   O-1-Alk-1-Enyl-2-Acyl-Sn-Glycero-3-Phosphoethanolamine + CMP ⇌ 1-Alkenyl-2-Acylglycerol + CDP-Ethanolamine  (compartment x)
   Genes: GRMZM2G466281

38. rxn07261 (R07384[n])
   O-1-Alk-1-Enyl-2-Acyl-Sn-Glycero-3-Phosphoethanolamine + CMP ⇌ 1-Alkenyl-2-Acylglycerol + CDP-Ethanolamine  (nucleus)
   Genes: GRMZM2G466281

39. rxn07261 (R07384[q])
   O-1-Alk-1-Enyl-2-Acyl-Sn-Glycero-3-Phosphoethanolamine + CMP ⇌ 1-Alkenyl-2-Acylglycerol + CDP-Ethanolamine  (q)
   Genes: GRMZM2G466281

40. rxn07262 (R07385[c])
   H2O + O-1-Alk-1-Enyl-2-Acyl-Sn-Glycero-3-Phosphoethanolamine → Ethanol-Amine + 2-Acyl-1-(1-Alkenyl)-Sn-Glycero-3-Phosphate  (cytosol)
   Genes: GRMZM2G159125 or GRMZM2G133943 or GRMZM2G159125 or GRMZM2G066485 or GRMZM2G159125 or GRMZM2G061969 or GRMZM2G133943 or GRMZM2G066485 or GRMZM2G133943 or GRMZM2G061969 or GRMZM2G066485 or GRMZM2G061969

41. rxn07263 (R07386[c])
   Choline + O-1-Alk-1-Enyl-2-Acyl-Sn-Glycero-3-Phosphoethanolamine ⇌ Plasmenylcholine + Ethanol-Amine  (cytosol)
   Genes: GRMZM2G023528

42. 1-(1-Alkenyl)-sn-glycero-3-phosphoethanolamine ethanolaminehydrolase (R07388[c])
   H2O + 1-(1-Alkenyl)-Sn-Glycero-3-Phosphoethanolamine ⇌ Ethanol-Amine + 1-(1-Alkenyl)-Sn-Glycero-3-Phosphate  (cytosol)
   Genes: GRMZM2G143165

43. rxn07259 (R07382[c])
   1-(1-Alkenyl)-Sn-Glycero-3-Phosphate + Acyl-CoA ⇌ 2-Acyl-1-(1-Alkenyl)-Sn-Glycero-3-Phosphate + CoA  (cytosol)
   Genes: GRMZM2G150736

44. rxn07262 (R07385[d])
   H2O + O-1-Alk-1-Enyl-2-Acyl-Sn-Glycero-3-Phosphoethanolamine → Ethanol-Amine + 2-Acyl-1-(1-Alkenyl)-Sn-Glycero-3-Phosphate  (d)
   Genes: GRMZM2G159125 or GRMZM2G133943 or GRMZM2G159125 or GRMZM2G066485 or GRMZM2G159125 or GRMZM2G061969 or GRMZM2G133943 or GRMZM2G066485 or GRMZM2G133943 or GRMZM2G061969 or GRMZM2G066485 or GRMZM2G061969

45. rxn07263 (R07386[d])
   Choline + O-1-Alk-1-Enyl-2-Acyl-Sn-Glycero-3-Phosphoethanolamine ⇌ Plasmenylcholine + Ethanol-Amine  (d)
   Genes: GRMZM2G023528

46. 1-(1-Alkenyl)-sn-glycero-3-phosphoethanolamine ethanolaminehydrolase (R07388[d])
   H2O + 1-(1-Alkenyl)-Sn-Glycero-3-Phosphoethanolamine ⇌ Ethanol-Amine + 1-(1-Alkenyl)-Sn-Glycero-3-Phosphate  (d)
   Genes: GRMZM2G143165

47. rxn07259 (R07382[d])
   1-(1-Alkenyl)-Sn-Glycero-3-Phosphate + Acyl-CoA ⇌ 2-Acyl-1-(1-Alkenyl)-Sn-Glycero-3-Phosphate + CoA  (d)
   Genes: GRMZM2G150736

Genes: GRMZM2G174343, GRMZM2G403313, GRMZM2G033926, GRMZM2G466281, GRMZM2G479112, GRMZM2G150736, GRMZM2G159125, GRMZM2G133943, GRMZM2G066485, GRMZM2G061969, GRMZM2G023528, GRMZM2G143165